Path2Models BMID000000140293: Nicotinate and nicotinamide metabolism
Organism: Cellvibrio japonicus (strain Ueda107)
21 reactions and 26 genes.
The model assigns no subsystems; reactions are grouped by the KEGG pathway of their KEGG reaction, so a group may be only a fragment of its pathway. Arrows are two-way because the pipeline did not curate directions.

- H(+) + hydrogen peroxide + Iminoaspartate <-> dioxygen + L-aspartate(1-) in the intracellular. L-aspartate:oxygen oxidoreductase (EC 1.4.3.16), encoded by CJA_2214 or MetaCyc_GHIT_2206_MONOMER.
- H(+) + H(+) + Iminoaspartate + NADPH <-> L-aspartate(1-) + NADP(+) in the intracellular. L-aspartate:NADP+ oxidoreductase (deaminating) (EC 1.4.1.21), encoded by CJA_2214.
- H(+) + H(+) + NADH(2-) + Iminoaspartate <-> L-aspartate(1-) + NAD(+) in the intracellular. L-aspartate:NAD+ oxidoreductase (deaminating) (EC 1.4.1.21), encoded by CJA_2214.
- H2O + ATP + deamido-NAD(2-) + L-glutamine zwitterion <-> H(+) + diphosphate(3-) + AMP + NAD(+) + L-glutamate in the intracellular. Deamido-NAD+:L-glutamine amido-ligase (AMP-forming) (EC 6.3.1.5, 6.3.5.1), encoded by CJA_3207 or MetaCyc_GHIT_3196_MONOMER.
- H2O + NAD(+) <-> 2 H(+) + AMP + beta-nicotinamide D-ribonucleotide in the intracellular. NAD+ phosphohydrolase (EC 3.6.1.22, 3.6.1.9, 6.5.1.2), encoded by CJA_2046.
- H(+) + ATP + beta-nicotinamide D-ribonucleotide <-> diphosphate(3-) + NAD(+) in the intracellular. ATP:nicotinamide-nucleotide adenylyltransferase (EC 2.7.7.1, 2.7.7.18), encoded by CJA_0786.
- H(+) + NADP(+) + ADP <-> ATP + NAD(+) in the intracellular. ATP:NAD+ 2'-phosphotransferase (EC 2.7.1.23), encoded by CJA_2174 or CJA_0175 or CJA_0176 or CJA_0177 or CJA_1772 or MetaCyc_GHIT_2366_MONOMER or MetaCyc_GHIT_2166_MONOMER.
- NADPH + NAD(+) <-> NADH(2-) + NADP(+) in the intracellular. NADPH:NAD+ oxidoreductase (EC 1.6.1.1, 1.6.1.2), encoded by CJA_1772 or CJA_0175 or CJA_0176 or CJA_0177 or CJA_2174 or MetaCyc_GHIT_175_MONOMER or MetaCyc_GHIT_176_MONOMER or MetaCyc_GHIT_177_MONOMER or MetaCyc_GHIT_1765_MONOMER.
- H2O + NADP(+) <-> NAD(+) + phosphate in the intracellular. NADP+ 2'-phosphohydrolase (EC 3.1.3.-), no gene assigned.
- H(+) + diphosphate(3-) + AMP + NAD(+) <-> NH4(+) + ATP + deamido-NAD(2-) in the intracellular. deamido-NAD+:ammonia ligase (AMP-forming) (EC 6.3.1.5, 6.3.5.1), encoded by CJA_3207 or MetaCyc_GHIT_3196_MONOMER.
- H2O + deamido-NAD(2-) <-> 2 H(+) + AMP + nicotinate beta-D-ribonucleotide in the intracellular. Deamino-NAD+ nucleotidohydrolase (EC 3.6.1.22, 3.6.1.9), encoded by CJA_2046.
- 2 H(+) + 5-phosphoribosyl diphosphate + quinolinate(2-) <-> diphosphate(3-) + CO(2) + nicotinate beta-D-ribonucleotide in the intracellular. Nicotinate-nucleotide:pyrophosphate phosphoribosyltransferase (carboxylating) (EC 2.4.2.19), encoded by CJA_2725 or MetaCyc_GHIT_2716_MONOMER.
- nicotinate beta-D-ribonucleotide + H2O <-> beta-D-ribosylnicotinate + phosphate in the intracellular. Nicotinate D-ribonucleotide phosphohydrolase (EC 3.1.3.5), encoded by CJA_1946.
- H(+) + nicotinate beta-D-ribonucleotide + ATP <-> diphosphate(3-) + deamido-NAD(2-) in the intracellular. ATP:nicotinamide-nucleotide adenylyltransferase (EC 2.7.7.1, 2.7.7.18), encoded by CJA_0786 or MetaCyc_GHIT_786_MONOMER.
- H(+) + nicotinate + 5-phosphoribosyl diphosphate <-> diphosphate(3-) + nicotinate beta-D-ribonucleotide in the intracellular. Nicotinate D-ribonucleotide:diphosphate phosphoribosyltransferase (EC 2.4.2.11), no gene assigned.
- H2O + beta-nicotinamide D-ribonucleotide <-> NH4(+) + nicotinate beta-D-ribonucleotide in the intracellular. Nicotinamide-D-ribonucleotide amidohydrolase (EC 3.5.1.42), encoded by MetaCyc_GHIT_2223_MONOMER.
- H2O + nicotinamide <-> NH4(+) + nicotinate in the intracellular. Nicotinamide amidohydrolase (EC 3.5.1.19), encoded by MetaCyc_GHIT_2810_MONOMER.
- H2O + NAD(+) <-> H(+) + nicotinamide + ADP-D-ribose in the intracellular. NAD nucleosidase, mitochondrial (EC 3.2.2.5, 3.2.2.6, 3.5.1.-), no gene assigned.
- H2O + beta-nicotinamide D-ribonucleotide <-> H(+) + nicotinamide + D-ribose 5-phosphate in the intracellular. Nicotinamide D-ribonucleotide phosphoribohydrolase (EC 3.2.2.14), no gene assigned.
- H2O + beta-nicotinamide D-ribonucleotide <-> beta-nicotinamide D-riboside + phosphate in the intracellular. Nicotinamide ribonucleotide phosphohydrolase (EC 3.1.3.5), encoded by CJA_1946 or MetaCyc_GHIT_1939_MONOMER.
- Iminoaspartate + glycerone phosphate <-> 2 H2O + quinolinate(2-) + phosphate in the intracellular. glycerone phosphate:iminosuccinate alkyltransferase (cyclizing) (EC 2.5.1.72), encoded by CJA_2831 or MetaCyc_GHIT_2822_MONOMER.

Genes: CJA_2046, CJA_2214, MetaCyc_GHIT_2206_MONOMER, CJA_2831, MetaCyc_GHIT_2822_MONOMER, CJA_2725, MetaCyc_GHIT_2716_MONOMER, CJA_1946, CJA_0786, MetaCyc_GHIT_786_MONOMER, CJA_3207, MetaCyc_GHIT_3196_MONOMER, MetaCyc_GHIT_1939_MONOMER, CJA_2174, CJA_0175, CJA_0176, CJA_0177, CJA_1772, MetaCyc_GHIT_2366_MONOMER, MetaCyc_GHIT_2166_MONOMER, MetaCyc_GHIT_175_MONOMER, MetaCyc_GHIT_176_MONOMER, MetaCyc_GHIT_177_MONOMER, MetaCyc_GHIT_1765_MONOMER, MetaCyc_GHIT_2810_MONOMER, MetaCyc_GHIT_2223_MONOMER